iML976 (RamanLab/minRerouting): Anaplerotic Reactions
Organism: Escherichia coli str. K-12 substr. MG1655
7 reactions and 8 genes.
The model file names no subsystems; reactions are grouped by the subsystem or pathway that their identifiers have in BiGG, VMH, KEGG or MetaCyc, so a group may be only a fragment of its pathway.

1. Isocitrate lyase, EC 4.1.3.1
   Isocitrate => Glyoxylate + Succinate  (cytosol)
   Genes: aceA [b4015]

2. Malate synthase, EC 2.3.3.9
   Acetyl-CoA + Glyoxylate + H2O => Coenzyme A + H+ + L-Malate  (cytosol)
   Genes: aceB [b4014]

3. Malic enzyme (NADP), EC 1.1.1.40
   L-Malate + Nicotinamide adenine dinucleotide phosphate => CO2 + Nicotinamide adenine dinucleotide phosphate - reduced + Pyruvate  (cytosol)
   Genes: maeB [b2463]

4. Inorganic diphosphatase, EC 3.6.1.1
   H2O + Diphosphate => H+ + 2 Phosphate  (cytosol)
   Genes: umpG [b2744] or ppx [b2502] or ppa [b4226]

5. Inorganic triphosphatase, EC 3.6.1.25
   H2O + Inorganic triphosphate => H+ + Phosphate + Diphosphate  (cytosol)
   Genes: ppx [b2502] or umpG [b2744]

6. Phosphoenolpyruvate carboxylase, EC 4.1.1.31
   CO2 + H2O + Phosphoenolpyruvate => H+ + Oxaloacetate + Phosphate  (cytosol)
   Genes: ppc [b3956]

7. Phosphoenolpyruvate carboxykinase, EC 4.1.1.49
   ATP + Oxaloacetate => ADP + CO2 + Phosphoenolpyruvate  (cytosol)
   Genes: pck [b3403]